One subsystem of AGORA2 Helicobacter pylori NAK7, a genome-scale metabolic model of Helicobacter pylori NAK7, version 2.01: 53 reactions and 30 genes.
Reactions are grouped by the subsystem they have in other AGORA2 strains.

reaction | equation | compartment | EC | gene rule | PMID
2,3-Cyclic UMP 3-nucleotidohydrolase | 2,3-cyclic UMP(1-) + Water -> 3-UMP(2-) + proton | cytoplasm | 3.1.4.16 | WP_024111844.1 or H047_RS0100850 | -
2,3-Cyclic CMP 3-nucleotidohydrolase | 2,3-Cyclic CMP + Water -> 3-cmp + proton | cytoplasm | 3.1.4.16 | H047_RS0100850 or WP_024111844.1 | -
2,3-Cyclic AMP 3-nucleotidohydrolase | 2,3-Cyclic AMP + Water -> 3-AMP(2-) + proton | cytoplasm | 3.1.4.16 | H047_RS0100850 or WP_024111844.1 | -
2,3-Cyclic GMP 3-nucleotidohydrolase | 2,3-Cyclic GMP + Water -> 3-GMP + proton | cytoplasm | 3.1.4.16 | H047_RS0100850 or WP_024111844.1 | -
Adenylate Kinase | AMP + ATP <-> 2 ADP | cytoplasm | 2.7.4.3 | 1282880.3.1009_17.peg | -
adenylate kinase (Inorganic triphosphate) | AMP + triphosphate(5-) <-> ADP + Diphosphate | cytoplasm | 2.7.4.3 | H047_RS0105140 or WP_024112480.1 | -
Adentylate Kinase (GTP) | AMP + GTP <-> ADP + GDP | cytoplasm | 2.7.4.10, 2.7.4.4 | 1282880.3.1009_17.peg | -
Adenosine Kinase | Adenosine + ATP -> ADP + AMP + proton | cytoplasm | 2.7.1.20, 2.7.1.74 | WP_024112336.1 or H047_RS0104150 | -
Ap4A hydrolase | P(1),P(4)-bis(5-adenosyl) tetraphosphate(4-) + Water -> 2 ADP + 2 proton | cytoplasm | 3.6.1.41 | WP_024112201.1 | -
3, 5-Bisphosphate Nucleotidase | Water + adenosine 3,5-bismonophosphate(4-) -> AMP + hydrogenphosphate | cytoplasm | 3.1.3.7, 3.1.3.97 | - | -
Cytidylate Kinase (CMP) | ATP + CMP <-> ADP + CDP | cytoplasm | 2.7.4.14, 2.7.4.25 | - | -
adenylate kinase (CTP) | AMP + CTP <-> ADP + CDP | cytoplasm | - | 1282880.3.1009_17.peg | -
Nucleoside-Diphosphate Kinase (ATP:CDP) | ATP + CDP <-> ADP + CTP | cytoplasm | 2.7.4.6 | H047_RS0103550 or WP_024112245.1 | -
dCTP deaminase | CTP + Water + proton -> Ammonium + UTP | cytoplasm | 3.5.4.13 | H047_RS0105920 or WP_000523111.1 | -
CTP Synthase (NH3) | ATP + Ammonium + UTP -> ADP + CTP + 2 proton + hydrogenphosphate | cytoplasm | 6.3.4.2 | H047_RS0103070 | -
Nucleoside-Diphosphate Kinase (ATP:UDP) | ATP + UDP <-> ADP + UTP | cytoplasm | 2.7.4.6 | 1282880.3.699_16.peg | -
Uridine triphosphate:AMP phosphotransferase | AMP + UTP <-> ADP + UDP | cytoplasm | 2.7.4.10 | 1282880.3.1009_17.peg | -
Ribonucleoside-Diphosphate Reductase (CDP) | CDP + Reduced thioredoxin -> dCDP + Water + Oxidized thioredoxin | cytoplasm | 1.17.4.1 | H047_RS0105960 or H047_RS0104445 | -
adenylate kinase (dCTP) | AMP + dCTP <-> ADP + dCDP | cytoplasm | - | 1282880.3.1009_17.peg | -
Nucleoside-Diphosphate Kinase (ATP:dCDP) | ATP + dCDP <-> ADP + dCTP | cytoplasm | 2.7.4.6 | H047_RS0103550 or WP_024112245.1 | -
dCTP deaminase | dCTP + Water + proton -> dUTP + Ammonium | cytoplasm | 3.5.4.13 | H047_RS0105920 or WP_000523111.1 | -
adenylate kinase (dUTP) | AMP + dUTP <-> ADP + dUDP | cytoplasm | - | 1282880.3.1009_17.peg | -
Nucleoside-Diphosphate Kinase (ATP:dUDP) | ATP + dUDP <-> ADP + dUTP | cytoplasm | 2.7.4.6 | H047_RS0103550 or WP_024112245.1 | -
ATP:dUMP Phosphotransferase | ATP + dUMP <-> ADP + dUDP | cytoplasm | 3.2.1.18 | H047_RS0102960 or WP_000551229.1 or WP_024111992.1 | -
Deoxyguanylate Kinase (dGMP:ATP) | ATP + dGMP <-> ADP + dGDP | cytoplasm | 2.7.4.12, 2.7.4.13, 2.7.4.8 | H047_RS0102960 or WP_000551229.1 or WP_000551229.1 or H047_RS0102960 | -
adenylate kinase (dGTP) | AMP + dGTP <-> ADP + dGDP | cytoplasm | - | 1282880.3.1009_17.peg | -
Nucleoside-Diphosphate Kinase (ATP:dGDP) | ATP + dGDP <-> ADP + dGTP | cytoplasm | 2.7.4.6 | H047_RS0103550 or WP_024112245.1 | -
Deoxyuridine Phosphorylase | Deoxyuridine + hydrogenphosphate <-> 2-Deoxy-D-ribose 1-phosphate + uracil | cytoplasm | 2.4.2.1, 2.4.2.2, 2.4.2.3, 2.4.2.4 | H047_RS0107555 or WP_024112832.1 or WP_024111946.1 or WP_024111794.1 | -
Nucleoside-Diphosphate Kinase (ATP:GDP) | ATP + GDP <-> ADP + GTP | cytoplasm | 2.7.4.6 | H047_RS0103550 or WP_024112245.1 | -
Nucleoside-Diphosphate Kinase (ATP:DIDP) | ATP + dIDP <-> ADP + dITP(4-) | cytoplasm | 2.7.4.6 | WP_024112245.1 | -
Nucleoside-Diphosphate Kinase (ATP:IDP) | ATP + IDP(3-) <-> ADP + ITP(3-) | cytoplasm | 2.7.4.6 | H047_RS0103550 or WP_024112245.1 | -
ATP:nucleoside-phosphate phosphotransferase | ATP + Nucleoside phosphate <-> ADP + Nucleoside diphosphate | cytoplasm | - | WP_000551229.1 or H047_RS0102960 | -
guanosine-3,5-bis(diphosphate) 3-diphosphatase | Water + Guanosine 3,5-bis(diphosphate) -> GDP + Diphosphate | cytoplasm | 3.1.7.2 | H047_RS0103855 | -
Purine-Nucleoside Phosphorylase (Adenosine) | Adenosine + hydrogenphosphate <-> Adenine + alpha-D-Ribose 1-phosphate | cytoplasm | 2.4.2.1 | H047_RS0107555 or WP_024111794.1 or WP_024112832.1 or WP_024111946.1 | -
Purine-Nucleoside Phosphorylase (Xanthosine) | hydrogenphosphate + xanthosine <-> alpha-D-Ribose 1-phosphate + Xanthine | cytoplasm | 2.4.2.-, 2.4.2.1 | H047_RS0107555 or WP_024112832.1 or WP_024111946.1 or WP_024111794.1 | -
Ribonucleoside-Diphosphate Reductase (ADP) | ADP + Reduced thioredoxin -> dADP + Water + Oxidized thioredoxin | cytoplasm | 1.17.4.1 | H047_RS0105960 or H047_RS0104445 | -
adenylate kinase (dATP) | AMP + dATP <-> ADP + dADP | cytoplasm | - | 1282880.3.1009_17.peg | -
guanylate kinase (GMPdATP) | dATP + GMP <-> dADP + GDP | cytoplasm | 2.7.4.8 | WP_000551229.1 or H047_RS0102960 | -
Nucleoside-Diphosphate Kinase (ATP:dADP) | ATP + dADP <-> ADP + dATP | cytoplasm | 2.7.4.6 | H047_RS0103550 or WP_024112245.1 | -
ATP:AMP Phosphotransferase Ec:2.7.4.11 | ATP + dAMP(2-) <-> ADP + dADP | cytoplasm | 2.7.4.11 | WP_024112480.1 or H047_RS0105140 | -
Ribonucleoside-Diphosphate Reductase (GDP) | GDP + Reduced thioredoxin -> dGDP + Water + Oxidized thioredoxin | cytoplasm | 1.17.4.1 | H047_RS0105960 or H047_RS0104445 | -
Ribonucleoside-Diphosphate Reductase (UDP) | Reduced thioredoxin + UDP -> dUDP + Water + Oxidized thioredoxin | cytoplasm | 1.17.4.1 | H047_RS0105960 or H047_RS0104445 | -
Sulfate Adenylyltransferase | ATP + proton + sulfate -> 5-adenylyl sulfate(2-) + Diphosphate | cytoplasm | 2.7.7.4 | 1282880.3.796_11.peg | -
Thymidylate Synthase | dUMP + 5,10-Methylenetetrahydrofolate -> 7,8-Dihydrofolate + dTMP | cytoplasm | 2.1.1.45 | - | -
DTMP Kinase | ATP + dTMP -> ADP + dTDP | cytoplasm | 2.7.4.12, 2.7.4.13, 2.7.4.9 | H047_RS0101915 or WP_024111992.1 | -
adenylate kinase (dTTP) | AMP + dTTP <-> ADP + dTDP | cytoplasm | - | 1282880.3.1009_17.peg | -
Nucleoside-Diphosphate Kinase (ATP:dTDP) | ATP + dTDP <-> ADP + dTTP | cytoplasm | 2.7.4.6 | H047_RS0103550 or WP_024112245.1 | -
UMP Kinase | ATP + UMP <-> ADP + UDP | cytoplasm | 2.7.4.14, 2.7.4.22, 2.7.4.4 | WP_024112480.1 or H047_RS0105140 or H047_RS0102960 or WP_000551229.1 | -
Adenylosuccinate Synthase | L-aspartate + GTP + IMP -> N6-(1,2-Dicarboxyethyl)-AMP + GDP + 2 proton + hydrogenphosphate | cytoplasm | 6.3.4.4 | 1282880.3.518.peg | -
Guanylate Kinase (GMP:ATP) | ATP + GMP <-> ADP + GDP | cytoplasm | 2.7.4.8 | H047_RS0102960 or WP_000551229.1 or WP_000551229.1 or H047_RS0102960 | -
GMP Reductase | GMP + 2 proton + Nicotinamide adenine dinucleotide phosphate - reduced -> IMP + Nicotinamide adenine dinucleotide phosphate + Ammonium | cytoplasm | 1.7.1.7 | 1282880.3.838.peg | -
IMP Dehydrogenase | Water + IMP + Nicotinamide adenine dinucleotide -> proton + Nicotinamide adenine dinucleotide - reduced + Xanthosine 5-phosphate | cytoplasm | 1.1.1.205 | 1282880.3.1123_19.peg | -
GMP Synthase | ATP + L-glutamine + Water + Xanthosine 5-phosphate -> AMP + L-glutamate + GMP + 2 proton + Diphosphate | cytoplasm | 6.3.5.2 | 1282880.3.813_17.peg | -

Genes: WP_024111844.1, H047_RS0100850, 1282880.3.1009_17.peg, H047_RS0105140, WP_024112480.1, WP_024112336.1, H047_RS0104150, 1282880.3.518.peg, WP_024112201.1, H047_RS0103070, H047_RS0105920, WP_000523111.1, H047_RS0102960, WP_000551229.1, H047_RS0101915, WP_024111992.1, H047_RS0107555, WP_024112832.1, WP_024111946.1, WP_024111794.1, 1282880.3.838.peg, 1282880.3.813_17.peg, 1282880.3.1123_19.peg, H047_RS0103550, WP_024112245.1, 1282880.3.699_16.peg, H047_RS0103855, H047_RS0105960, H047_RS0104445, 1282880.3.796_11.peg

Subsystem: Nucleotide interconversion